One subsystem of 72759.16 (emmamglass/PATHGENN), a genome-scale metabolic model of Staphylococcus aureus: 28 reactions and 33 genes.
The model file names no subsystems; reactions are grouped by the subsystem or pathway that their identifiers have in BiGG, VMH, KEGG or MetaCyc, so a group may be only a fragment of its pathway.
Gene identifiers with a prefix, such as bco:Bcell_3360, appear to be sequence matches in KEGG and can belong to other species.

reaction | equation | compartment | EC | gene rule | PMID
R09800 | Ectoine + H2O <=> (2S)-2-acetamido-4-aminobutanoate | cytosol | 3.5.4.44 | bco:Bcell_3360 | -
L-Serine Ammonia-Lyase | L-Serine => NH3 + Pyruvate | cytosol | 4.2.1.13, 4.3.1.17, 4.3.1.19 | sau:SA1271 or sah:SaurJH1_2135 or sau:SA2318 or sau:SA2319 or pbf:CFX0092_A0351 | -
Serine--Pyruvate Aminotransferase | Pyruvate + L-Serine <=> L-Alanine + Hydroxypyruvate | cytosol | 2.6.1.51 | zdf:AN401_02935 | -
D-Glycerate Dehydrogenase | NAD + Glycerate <=> Hydroxypyruvate + NADH + H+ | cytosol | 1.1.1.26, 1.1.1.29, 1.1.1.81 | sav:SAV0930 or sam:MW2224 or bpf:BpOF4_16080 | -
Serine--Glyoxylate Aminotransferase | Glyoxalate + L-Serine <=> Glycine + Hydroxypyruvate | cytosol | 2.6.1.45 | zdf:AN401_02935 | -
Acetyl-Coa:Glycine C-Acetyltransferase | Glycine + Acetyl-CoA <=> L-2-Amino-acetoacetate + CoA | cytosol | 2.3.1.29 | sah:SaurJH1_0587 | -
L-Threonine:NAD+ oxidoreductase | NAD + L-Threonine <=> NADH + H+ + L-2-Amino-acetoacetate | cytosol | 1.1.1.103 | spib:G8759_17270 | -
Glycine Transaminase | L-Glutamate + Glyoxalate <=> 2-Oxoglutarate + Glycine | cytosol | 2.6.1.4, 2.6.1.44 | zdf:AN401_02935 | -
5,10-Methylenetetrahydrofolate:glycine hydroxymethyltransferase | L-Serine + Tetrahydrofolate <=> H2O + Glycine + 5-10-Methylenetetrahydrofolate | cytosol | 2.1.2.1 | sau:SA1915 | -
Rxn0-5234.M.Chlamyexp.L-Allo-Threonine | L-Allothreonine <=> Glycine + Acetaldehyde | cytosol | 4.1.2.48, 4.1.2.49, 4.1.2.5 | sau:SA1154 | -
Threonine Aldolase | L-Threonine <=> Glycine + Acetaldehyde | cytosol | 4.1.2.5 | sau:SA1154 | -
Glycine-Cleavage Complex (Lipoylprotein), Mitochondrial | Glycine + H+ + Lipoylprotein <=> CO2 + S-Aminomethyldihydrolipoylprotein | cytosol | 1.4.4.2 | sau:SA1365 or sau:SA1366 | -
S-Aminomethyldihydrolipoylprotein:(6S)-Tetrahydrofolate Aminomethyltransferase (Ammonia-Forming) | S-Aminomethyldihydrolipoylprotein + Tetrahydrofolate <=> NH3 + 5-10-Methylenetetrahydrofolate + Dihydrolipolprotein | cytosol | 2.1.2.10 | sau:SA1367 | -
dihydrolipoylprotein:NAD+ oxidoreductase | Dihydrolipolprotein + NAD <=> Lipoylprotein + NADH + H+ | cytosol | 1.8.1.4 | sau:SA0946 or sau:SA1349 | -
D-Glycerate Dehydrogenase | NADP + Glycerate <=> NADPH + H+ + Hydroxypyruvate | cytosol | 1.1.1.79, 1.1.1.81 | bpf:BpOF4_16080 | -
ATP:L-homoserine O-phosphotransferase | L-Homoserine + ATP => O-Phospho-L-homoserine + ADP + H+ | cytosol | 2.7.1.39 | sau:SA1166 | -
O-Phospho-L-homoserine phospho-lyase (adding water) | H2O + O-Phospho-L-homoserine => Phosphate + L-Threonine | cytosol | 4.2.3.1, 4.2.99.2 | sau:SA1165 or cfm:BJL90_20215 | -
L-serine dehydratase | L-Threonine => NH3 + 2-Oxobutyrate | cytosol | 4.3.1.19 | sau:SA1271 or sah:SaurJH1_2135 or pbf:CFX0092_A0351 | -
Phosphoglycerate Dehydrogenase | NAD + 3-Phosphoglycerate <=> 3-Phosphonooxypyruvate + NADH + H+ | cytosol | 1.1.1.95 | sau:SA1545 | -
Aspartate Kinase | ATP + L-Aspartate <=> ADP + 4-Phospho-L-aspartate | cytosol | 2.7.2.4 | sau:SA1225 or sau:SA1163 | -
Aspartate-Semialdehyde Dehydrogenase | 4-Phospho-L-aspartate + NADPH + H+ <=> L-Aspartate4-semialdehyde + NADP + Phosphate | cytosol | 1.2.1.11 | kci:CKCE_0405 or sau:SA1226 | -
Homoserine Dehydrogenase | NAD + L-Homoserine <=> NADH + H+ + L-Aspartate4-semialdehyde | cytosol | 1.1.1.3 | sau:SA1164 | -
Homoserine Dehydrogenase | NADP + L-Homoserine <=> NADPH + H+ + L-Aspartate4-semialdehyde | cytosol | 1.1.1.3 | sau:SA1164 | -
Tryptophan Synthase | L-Serine + Indoleglycerol phosphate <=> H2O + L-Tryptophan + Glyceraldehyde3-phosphate | cytosol | 4.2.1.20 | sau:SA1205 or sau:SA1204 | -
Betaine-Aldehyde Dehydrogenase | Betaine aldehyde + H2O + NAD <=> BET + NADH + 2 H+ | cytosol | 1.2.1.8 | sau:SA2406 | -
P-Cumic Alcohol:Nadp+ Oxidoreductase | H2O + NADP + Betaine aldehyde <=> NADPH + 2 H+ + BET | cytosol | 1.2.1.8 | sau:SA2406 | -
Cystathionine gamma-lyase | H2O + Cystathionine => NH3 + L-Cysteine + 2-Oxobutyrate | cytosol | 4.4.1.1 | sau:SA0419 | -
Creatine amidinohydrolase | Creatine + H2O => Sarcosine + Urea | cytosol | 3.5.3.3 | mamo:A6B35_32655 | -

Genes: sah:SaurJH1_0587, bco:Bcell_3360, sau:SA1271, sah:SaurJH1_2135, pbf:CFX0092_A0351, sau:SA2318, sau:SA2319, sau:SA0946, sau:SA1349, sau:SA1367, sau:SA1166, sav:SAV0930, sam:MW2224, bpf:BpOF4_16080, zdf:AN401_02935, kci:CKCE_0405, sau:SA1226, sau:SA1545, sau:SA1915, sau:SA1165, cfm:BJL90_20215, sau:SA1154, sau:SA1365, sau:SA1366, sau:SA1225, sau:SA1163, sau:SA1205, sau:SA1204, sau:SA2406, sau:SA1164, spib:G8759_17270, sau:SA0419, mamo:A6B35_32655

Subsystem: Glycine, serine and threonine metabolism